Path2Models BMID000000142845: Synthesis and degradation of ketone bodies
Organism: Marinobacter adhaerens (strain HP15)
3 reactions and 11 genes.
The model assigns no subsystems; reactions are grouped by the KEGG pathway of their KEGG reaction, so a group may be only a fragment of its pathway. Arrows are two-way because the pipeline did not curate directions.

1. Acetyl-CoA:acetyl-CoA C-acetyltransferase (MNXR341_i), EC 2.3.1.16, 2.3.1.9
   CoA + acetoacetyl-CoA(4-) <=> 2 acetyl-CoA(4-)  (intracellular)
   Genes: HP15_1009 or HP15_1233 or HP15_2344 or HP15_2423 or HP15_2996 or HP15_3943 or HP15_5
   KEGG R00238

2. (S)-3-hydroxy-3-methylglutaryl-CoA acetoacetate-lyase (acetyl-CoA-forming) (MNXR2984_i), EC 4.1.3.4
   acetoacetate + acetyl-CoA(4-) <=> (3S)-3-hydroxy-3-methylglutaryl-CoA(5-)  (intracellular)
   Genes: HP15_1001 or HP15_2608 or HP15_4178
   KEGG R01360

3. (R)-3-Hydroxybutanoate:NAD+ oxidoreductase (MNXR943_i), EC 1.1.1.30
   (R)-3-hydroxybutanoate + NAD(+) <=> H(+) + NADH(2-) + acetoacetate  (intracellular)
   Genes: HP15_3798
   KEGG R01361